Pathway: Biosynthesis of secondary metabolites - Taylorella asinigenitalis MCE3 (part 1 of 2)
KEGG pathway tas01110
Organism: Taylorella asinigenitalis MCE3 (Prokaryotes > Bacteria > Betaproteobacteria > Taylorella)
Genes are placed on KEGG's reference pathway by orthology. The organism may not use every step.
Class: Pathway map

## Heme biosynthesis, plants and bacteria, glutamate => heme (module M00121, complete in this genome)
(1) L-Glutamate <=> L-Glutamyl-tRNA(Glu). tRNA(Glu) + L-Glutamate + ATP <=> L-Glutamyl-tRNA(Glu) + Diphosphate + AMP (R05578, EC 6.1.1.17). Catalysed by glutamyl-tRNA synthetase: TASI_1377.
(2) L-Glutamyl-tRNA(Glu) <=> (S)-4-Amino-5-oxopentanoate. L-Glutamyl-tRNA(Glu) + NADPH + H+ <=> (S)-4-Amino-5-oxopentanoate + tRNA(Glu) + NADP+ (R04109, EC 1.2.1.70). Catalysed by glutamyl-tRNA reductase: TASI_0264.
(3) (S)-4-Amino-5-oxopentanoate <=> 5-Aminolevulinate. 5-Aminolevulinate <=> (S)-4-Amino-5-oxopentanoate (R02272, EC 5.4.3.8). Catalysed by glutamate-1-semialdehyde 2,1-aminomutase: TASI_1397.
(4) 5-Aminolevulinate <=> Porphobilinogen. 2 5-Aminolevulinate <=> Porphobilinogen + 2 H2O (R00036, EC 4.2.1.24). Catalysed by porphobilinogen synthase: TASI_1480.
(5) Porphobilinogen <=> Hydroxymethylbilane. 4 Porphobilinogen + H2O <=> Hydroxymethylbilane + 4 Ammonia (R00084, EC 2.5.1.61). Catalysed by hydroxymethylbilane synthase: TASI_0748.
(6) Hydroxymethylbilane <=> Uroporphyrinogen III. Hydroxymethylbilane <=> Uroporphyrinogen III + H2O (R03165, EC 4.2.1.75). Catalysed by uroporphyrinogen-III synthase: TASI_0749.
(7) Uroporphyrinogen III <=> Coproporphyrinogen III. Uroporphyrinogen III <=> Coproporphyrinogen III + 4 CO2 (R03197, EC 4.1.1.37). Catalysed by uroporphyrinogen decarboxylase: TASI_0210.
(8) Coproporphyrinogen III <=> Protoporphyrinogen IX. Coproporphyrinogen III + 2 S-Adenosyl-L-methionine <=> Protoporphyrinogen IX + 2 CO2 + 2 L-Methionine + 2 5'-Deoxyadenosine (R06895, EC 1.3.98.3). Catalysed by oxygen-independent coproporphyrinogen III oxidase: TASI_0015.
(9) Protoporphyrinogen IX => Protoporphyrin. Protoporphyrinogen IX + 3 Acceptor <=> Protoporphyrin + 3 Reduced acceptor (R12605, EC 1.3.99.-). Catalysed by protoporphyrinogen IX oxidase: TASI_0630.
(10) Protoporphyrin <=> Heme. Protoporphyrin + Fe2+ <=> Heme + 2 H+ (R00310, EC 4.98.1.1). Catalysed by protoporphyrin/coproporphyrin ferrochelatase: TASI_1192.

## Threonine biosynthesis, aspartate => homoserine => threonine (module M00018, complete in this genome)
(1) L-Aspartate <=> 4-Phospho-L-aspartate. ATP + L-Aspartate <=> ADP + 4-Phospho-L-aspartate (R00480, EC 2.7.2.4). Catalysed by aspartate kinase: TASI_0653.
(2) 4-Phospho-L-aspartate <=> L-Aspartate 4-semialdehyde. L-Aspartate 4-semialdehyde + Orthophosphate + NADP+ <=> 4-Phospho-L-aspartate + NADPH + H+ (R02291, EC 1.2.1.11). Catalysed by aspartate-semialdehyde dehydrogenase: TASI_0808.
(3) L-Aspartate 4-semialdehyde <=> L-Homoserine. L-Homoserine + NAD+ <=> L-Aspartate 4-semialdehyde + NADH + H+ (R01773, EC 1.1.1.3). Catalysed by homoserine dehydrogenase: TASI_0970. Alternatively: L-Homoserine + NADP+ <=> L-Aspartate 4-semialdehyde + NADPH + H+ (R01775, EC 1.1.1.3). Catalysed by homoserine dehydrogenase: TASI_0970.
(4) L-Homoserine <=> O-Phospho-L-homoserine. ATP + L-Homoserine <=> ADP + O-Phospho-L-homoserine (R01771, EC 2.7.1.39). Catalysed by homoserine kinase type II: TASI_0798.
(5) O-Phospho-L-homoserine <=> L-Threonine. O-Phospho-L-homoserine + H2O <=> L-Threonine + Orthophosphate (R01466, EC 4.2.3.1). Catalysed by threonine synthase: TASI_0969.

## Leucine biosynthesis, 2-oxoisovalerate => 2-oxoisocaproate (module M00432, complete in this genome)
(1) 3-Methyl-2-oxobutanoic acid + Acetyl-CoA <=> alpha-Isopropylmalate. alpha-Isopropylmalate + CoA <=> Acetyl-CoA + 3-Methyl-2-oxobutanoic acid + H2O (R01213, EC 2.3.3.13). Catalysed by 2-isopropylmalate synthase: TASI_0024.
(2) alpha-Isopropylmalate <=> (2R,3S)-3-Isopropylmalate. alpha-Isopropylmalate <=> 2-Isopropylmaleate + H2O (R03968, EC 4.2.1.33). Catalysed by 3-isopropylmalate/(R)-2-methylmalate dehydratase large subunit: TASI_0805; 3-isopropylmalate/(R)-2-methylmalate dehydratase small subunit: TASI_0806. Then: (2R,3S)-3-Isopropylmalate <=> 2-Isopropylmaleate + H2O (R04001, EC 4.2.1.33). Catalysed by 3-isopropylmalate/(R)-2-methylmalate dehydratase large subunit: TASI_0805; 3-isopropylmalate/(R)-2-methylmalate dehydratase small subunit: TASI_0806.
(3) (2R,3S)-3-Isopropylmalate => 4-Methyl-2-oxopentanoate. (2R,3S)-3-Isopropylmalate + NAD+ <=> (2S)-2-Isopropyl-3-oxosuccinate + NADH + H+ (R04426, EC 1.1.1.85). Catalysed by 3-isopropylmalate dehydrogenase: TASI_0807. Then: 4-Methyl-2-oxopentanoate + CO2 <=> (2S)-2-Isopropyl-3-oxosuccinate (R01652). Non-enzymatic.

## Phenylalanine biosynthesis, chorismate => phenylpyruvate => phenylalanine (module M00024, complete in this genome)
(1) Chorismate <=> Prephenate (R01715, EC 5.4.99.5). Catalysed by chorismate mutase / prephenate dehydratase: TASI_0606.
(2) Prephenate <=> Phenylpyruvate. Prephenate <=> Phenylpyruvate + H2O + CO2 (R01373, EC 4.2.1.51). Catalysed by chorismate mutase / prephenate dehydratase: TASI_0606.
(3) Phenylpyruvate <=> L-Phenylalanine. L-Phenylalanine + 2-Oxoglutarate <=> Phenylpyruvate + L-Glutamate (R00694, EC 2.6.1.57). Catalysed by aromatic-amino-acid transaminase: TASI_0826.

## Cysteine biosynthesis, serine => cysteine (module M00021, complete in this genome)
(1) L-Serine <=> O-Acetyl-L-serine. L-Serine + Acetyl-CoA <=> O-Acetyl-L-serine + CoA (R00586, EC 2.3.1.30). Catalysed by serine O-acetyltransferase: TASI_0196.
(2) O-Acetyl-L-serine + Hydrogen sulfide <=> L-Cysteine. O-Acetyl-L-serine + Hydrogen sulfide <=> L-Cysteine + Acetate (R00897, EC 2.5.1.47). Catalysed by cysteine synthase: TASI_0710.

## Valine/isoleucine biosynthesis, pyruvate => valine / 2-oxobutanoate => isoleucine (module M00019, partly present)
(1) Pyruvate <=> (S)-2-Acetolactate. (S)-2-Acetolactate + CO2 <=> 2 Pyruvate (R00226, EC 2.2.1.6). Catalysed by acetolactate synthase I/II/III large subunit: TASI_1172; acetolactate synthase I/III small subunit: TASI_1171.
(2) (S)-2-Acetolactate <=> 3-Hydroxy-3-methyl-2-oxobutanoic acid (R05071, EC 1.1.1.86). Catalysed by ketol-acid reductoisomerase: TASI_1170.
(3) 3-Hydroxy-3-methyl-2-oxobutanoic acid <=> (R)-2,3-Dihydroxy-3-methylbutanoate. (R)-2,3-Dihydroxy-3-methylbutanoate + NADP+ <=> 3-Hydroxy-3-methyl-2-oxobutanoic acid + NADPH + H+ (R04440, EC 1.1.1.86). Catalysed by ketol-acid reductoisomerase: TASI_1170.
  Alternative to steps 2-3: (S)-2-Acetolactate => (R)-2,3-Dihydroxy-3-methylbutanoate. (R)-2,3-Dihydroxy-3-methylbutanoate + NADP+ <=> (S)-2-Acetolactate + NADPH + H+ (R04439, EC 1.1.1.86). Catalysed by ketol-acid reductoisomerase: TASI_1170.
(4) (R)-2,3-Dihydroxy-3-methylbutanoate <=> 3-Methyl-2-oxobutanoic acid. (R)-2,3-Dihydroxy-3-methylbutanoate <=> 3-Methyl-2-oxobutanoic acid + H2O (R04441, EC 4.2.1.9). Catalysed by dihydroxy-acid dehydratase: TASI_0200.
(5) 3-Methyl-2-oxobutanoic acid <=> L-Valine. Reaction R01214. No gene is listed for this step.
(6) New starting compound: 2-Oxobutanoate <=> (S)-2-Aceto-2-hydroxybutanoate. Pyruvate + 2-Oxobutanoate <=> (S)-2-Aceto-2-hydroxybutanoate + CO2 (R08648, EC 2.2.1.6). Catalysed by acetolactate synthase I/II/III large subunit: TASI_1172; acetolactate synthase I/III small subunit: TASI_1171.
(7) (S)-2-Aceto-2-hydroxybutanoate <=> (R)-3-Hydroxy-3-methyl-2-oxopentanoate (R05069, EC 1.1.1.86). Catalysed by ketol-acid reductoisomerase: TASI_1170.
(8) (R)-3-Hydroxy-3-methyl-2-oxopentanoate <=> (R)-2,3-Dihydroxy-3-methylpentanoate. (R)-2,3-Dihydroxy-3-methylpentanoate + NADP+ <=> (R)-3-Hydroxy-3-methyl-2-oxopentanoate + NADPH + H+ (R05068, EC 1.1.1.86). Catalysed by ketol-acid reductoisomerase: TASI_1170.
(9) (R)-2,3-Dihydroxy-3-methylpentanoate <=> (S)-3-Methyl-2-oxopentanoic acid. (R)-2,3-Dihydroxy-3-methylpentanoate <=> (S)-3-Methyl-2-oxopentanoic acid + H2O (R05070, EC 4.2.1.9). Catalysed by dihydroxy-acid dehydratase: TASI_0200.
(10) (S)-3-Methyl-2-oxopentanoic acid <=> L-Isoleucine. Reaction R02199. No gene is listed for this step.

## Riboflavin biosynthesis, plants and bacteria, GTP => riboflavin/FMN/FAD (module M00125, partly present)
(1) GTP <=> 2,5-Diamino-6-(5-phospho-D-ribosylamino)pyrimidin-4(3H)-one. GTP + 4 H2O <=> Formate + 2,5-Diamino-6-(5-phospho-D-ribosylamino)pyrimidin-4(3H)-one + 2 Orthophosphate (R00425, EC 3.5.4.25). Catalysed by 3,4-dihydroxy 2-butanone 4-phosphate synthase / GTP cyclohydrolase II: TASI_0348.
(2) 2,5-Diamino-6-(5-phospho-D-ribosylamino)pyrimidin-4(3H)-one <=> 5-Amino-6-(5'-phosphoribosylamino)uracil. 2,5-Diamino-6-(5-phospho-D-ribosylamino)pyrimidin-4(3H)-one + H2O <=> 5-Amino-6-(5'-phosphoribosylamino)uracil + Ammonia (R03459, EC 3.5.4.26). Catalysed by diaminohydroxyphosphoribosylaminopyrimidine deaminase / 5-amino-6-(5-phosphoribosylamino)uracil reductase: TASI_1364.
(3) 5-Amino-6-(5'-phosphoribosylamino)uracil <=> 5-Amino-6-(5'-phospho-D-ribitylamino)uracil. 5-Amino-6-(5'-phospho-D-ribitylamino)uracil + NADP+ <=> 5-Amino-6-(5'-phosphoribosylamino)uracil + NADPH + H+ (R03458, EC 1.1.1.193). Catalysed by diaminohydroxyphosphoribosylaminopyrimidine deaminase / 5-amino-6-(5-phosphoribosylamino)uracil reductase: TASI_1364.
(4) 5-Amino-6-(5'-phospho-D-ribitylamino)uracil <=> 5-Amino-6-(1-D-ribitylamino)uracil. Reaction R07280. No gene is listed for this step.
(5) New starting compound: D-Ribulose 5-phosphate <=> L-3,4-Dihydroxybutan-2-one 4-phosphate. D-Ribulose 5-phosphate <=> L-3,4-Dihydroxybutan-2-one 4-phosphate + Formate (R07281, EC 4.1.99.12). Catalysed by 3,4-dihydroxy 2-butanone 4-phosphate synthase / GTP cyclohydrolase II: TASI_0348.
(6) 5-Amino-6-(1-D-ribitylamino)uracil + L-3,4-Dihydroxybutan-2-one 4-phosphate <=> 6,7-Dimethyl-8-(D-ribityl)lumazine. 5-Amino-6-(1-D-ribitylamino)uracil + L-3,4-Dihydroxybutan-2-one 4-phosphate <=> 6,7-Dimethyl-8-(D-ribityl)lumazine + 2 H2O + Orthophosphate (R04457, EC 2.5.1.78). Catalysed by 6,7-dimethyl-8-ribityllumazine synthase: TASI_0349.
(7) 6,7-Dimethyl-8-(D-ribityl)lumazine <=> Riboflavin. 2 6,7-Dimethyl-8-(D-ribityl)lumazine <=> Riboflavin + 5-Amino-6-(1-D-ribitylamino)uracil (R00066, EC 2.5.1.9). Catalysed by riboflavin synthase: TASI_1363.
(8) Riboflavin <=> FMN. ATP + Riboflavin <=> ADP + FMN (R00549, EC 2.7.1.26). Catalysed by riboflavin kinase / FMN adenylyltransferase: TASI_1090.
(9) FMN <=> FAD. ATP + FMN <=> Diphosphate + FAD (R00161, EC 2.7.7.2). Catalysed by riboflavin kinase / FMN adenylyltransferase: TASI_1090.

## C5 isoprenoid biosynthesis, non-mevalonate pathway (module M00096, partly present)
(1) D-Glyceraldehyde 3-phosphate + Pyruvate <=> 1-Deoxy-D-xylulose 5-phosphate. Pyruvate + D-Glyceraldehyde 3-phosphate <=> 1-Deoxy-D-xylulose 5-phosphate + CO2 (R05636, EC 2.2.1.7). Catalysed by 1-deoxy-D-xylulose-5-phosphate synthase: TASI_1119.
(2) 1-Deoxy-D-xylulose 5-phosphate <=> 2-C-Methyl-D-erythritol 4-phosphate. 2-C-Methyl-D-erythritol 4-phosphate + NADP+ <=> 1-Deoxy-D-xylulose 5-phosphate + NADPH + H+ (R05688, EC 1.1.1.267). Catalysed by 1-deoxy-D-xylulose-5-phosphate reductoisomerase: TASI_0883.
(3) 2-C-Methyl-D-erythritol 4-phosphate <=> 4-(Cytidine 5'-diphospho)-2-C-methyl-D-erythritol. 2-C-Methyl-D-erythritol 4-phosphate + CTP <=> 4-(Cytidine 5'-diphospho)-2-C-methyl-D-erythritol + Diphosphate (R05633, EC 2.7.7.60). Catalysed by 2-C-methyl-D-erythritol 4-phosphate cytidylyltransferase: TASI_0499.
(4) 4-(Cytidine 5'-diphospho)-2-C-methyl-D-erythritol <=> 2-Phospho-4-(cytidine 5'-diphospho)-2-C-methyl-D-erythritol. 4-(Cytidine 5'-diphospho)-2-C-methyl-D-erythritol + ATP <=> 2-Phospho-4-(cytidine 5'-diphospho)-2-C-methyl-D-erythritol + ADP (R05634, EC 2.7.1.148). Catalysed by 4-diphosphocytidyl-2-C-methyl-D-erythritol kinase: TASI_0333.
(5) 2-Phospho-4-(cytidine 5'-diphospho)-2-C-methyl-D-erythritol <=> 2-C-Methyl-D-erythritol 2,4-cyclodiphosphate. 2-Phospho-4-(cytidine 5'-diphospho)-2-C-methyl-D-erythritol <=> 2-C-Methyl-D-erythritol 2,4-cyclodiphosphate + CMP (R05637, EC 4.6.1.12). Catalysed by 2-C-methyl-D-erythritol 2,4-cyclodiphosphate synthase: TASI_0500.
(6) 2-C-Methyl-D-erythritol 2,4-cyclodiphosphate <=> 1-Hydroxy-2-methyl-2-butenyl 4-diphosphate. 2-C-Methyl-D-erythritol 2,4-cyclodiphosphate + 2 Reduced ferredoxin <=> 1-Hydroxy-2-methyl-2-butenyl 4-diphosphate + H2O + 2 Oxidized ferredoxin (R08689, EC 1.17.7.1). Catalysed by (E)-4-hydroxy-3-methylbut-2-enyl-diphosphate synthase: TASI_0759. Alternatively: 1-Hydroxy-2-methyl-2-butenyl 4-diphosphate + H2O + Oxidized flavodoxin <=> 2-C-Methyl-D-erythritol 2,4-cyclodiphosphate + Reduced flavodoxin (R10859, EC 1.17.7.3). Catalysed by (E)-4-hydroxy-3-methylbut-2-enyl-diphosphate synthase: TASI_0759.
(7) 1-Hydroxy-2-methyl-2-butenyl 4-diphosphate <=> Isopentenyl diphosphate. 1-Hydroxy-2-methyl-2-butenyl 4-diphosphate + 2 Reduced ferredoxin + 2 H+ <=> Isopentenyl diphosphate + 2 Oxidized ferredoxin + H2O (R05884, EC 1.17.7.4). Catalysed by 4-hydroxy-3-methylbut-2-en-1-yl diphosphate reductase: TASI_0573.
(8) Isopentenyl diphosphate <=> Dimethylallyl diphosphate. Reaction R01123. No gene is listed for this step.

## Lysine biosynthesis, DAP aminotransferase pathway, aspartate => lysine (module M00527, partly present)
(1) L-Aspartate <=> 4-Phospho-L-aspartate. Reaction R00480 (TASI_0653), as in step 1 of module M00018.
(2) 4-Phospho-L-aspartate <=> L-Aspartate 4-semialdehyde. Reaction R02291 (TASI_0808), as in step 2 of module M00018.
(3) L-Aspartate 4-semialdehyde <=> (2S,4S)-4-Hydroxy-2,3,4,5-tetrahydrodipicolinate. L-Aspartate 4-semialdehyde + Pyruvate <=> (2S,4S)-4-Hydroxy-2,3,4,5-tetrahydrodipicolinate + H2O (R10147, EC 4.3.3.7). Catalysed by 4-hydroxy-tetrahydrodipicolinate synthase: TASI_1150.
(4) (2S,4S)-4-Hydroxy-2,3,4,5-tetrahydrodipicolinate <=> 2,3,4,5-Tetrahydrodipicolinate. 2,3,4,5-Tetrahydrodipicolinate + NAD+ + H2O <=> (2S,4S)-4-Hydroxy-2,3,4,5-tetrahydrodipicolinate + NADH + H+ (R04198, EC 1.17.1.8). Catalysed by 4-hydroxy-tetrahydrodipicolinate reductase: TASI_1196. Alternatively: 2,3,4,5-Tetrahydrodipicolinate + NADP+ + H2O <=> (2S,4S)-4-Hydroxy-2,3,4,5-tetrahydrodipicolinate + NADPH + H+ (R04199, EC 1.17.1.8). Catalysed by 4-hydroxy-tetrahydrodipicolinate reductase: TASI_1196.
(5) 2,3,4,5-Tetrahydrodipicolinate <=> LL-2,6-Diaminoheptanedioate. Reaction R07613. No gene is listed for this step.
(6) LL-2,6-Diaminoheptanedioate <=> meso-2,6-Diaminoheptanedioate (R02735, EC 5.1.1.7). Catalysed by diaminopimelate epimerase: TASI_0173.
(7) meso-2,6-Diaminoheptanedioate <=> L-Lysine. meso-2,6-Diaminoheptanedioate <=> L-Lysine + CO2 (R00451, EC 4.1.1.20). Catalysed by diaminopimelate decarboxylase: TASI_1473.

## Ubiquinone biosynthesis, prokaryotes, chorismate (+ polyprenyl-PP) => ubiquinol (module M00117, partly present)
(1) Chorismate <=> 4-Hydroxybenzoate. Reaction R01302. No gene is listed for this step.
(2) 4-Hydroxybenzoate + all-trans-Polyprenyl diphosphate <=> 4-Hydroxy-3-polyprenylbenzoate. all-trans-Polyprenyl diphosphate + 4-Hydroxybenzoate <=> 4-Hydroxy-3-polyprenylbenzoate + Diphosphate (R05000, EC 2.5.1.39). Catalysed by 4-hydroxybenzoate polyprenyltransferase: TASI_0046.
(3) 4-Hydroxy-3-polyprenylbenzoate <=> 2-Polyprenylphenol. 2-Polyprenylphenol + CO2 <=> 4-Hydroxy-3-polyprenylbenzoate (R04985, EC 4.1.1.98). Catalysed by 4-hydroxy-3-polyprenylbenzoate decarboxylase: TASI_1332; flavin prenyltransferase: TASI_0268.
(4) 2-Polyprenylphenol <=> 2-Polyprenyl-6-hydroxyphenol. Reaction R08768. No gene is listed for this step.
(5) 2-Polyprenyl-6-hydroxyphenol <=> 2-Polyprenyl-6-methoxyphenol. 2-Polyprenyl-6-hydroxyphenol + S-Adenosyl-L-methionine <=> 2-Polyprenyl-6-methoxyphenol + S-Adenosyl-L-homocysteine (R08769, EC 2.1.1.222). Catalysed by 2-polyprenyl-6-hydroxyphenyl methylase / 3-demethylubiquinone-9 3-methyltransferase: TASI_0602.
(6) 2-Polyprenyl-6-methoxyphenol <=> 2-Methoxy-6-all-trans-polyprenyl-1,4-benzoquinol. Reaction R12658. No gene is listed for this step.
(7) 2-Methoxy-6-all-trans-polyprenyl-1,4-benzoquinol <=> 5-Methoxy-2-methyl-3-(all-trans-polyprenyl)benzene-1,4-diol. S-Adenosyl-L-methionine + 2-Methoxy-6-all-trans-polyprenyl-1,4-benzoquinol <=> S-Adenosyl-L-homocysteine + 5-Methoxy-2-methyl-3-(all-trans-polyprenyl)benzene-1,4-diol (R09737, EC 2.1.1.201). Catalysed by demethylmenaquinone methyltransferase / 2-methoxy-6-polyprenyl-1,4-benzoquinol methylase: TASI_0249.
(8) 5-Methoxy-2-methyl-3-(all-trans-polyprenyl)benzene-1,4-diol <=> 3-Demethylubiquinol. Reaction R12067. No gene is listed for this step.
(9) 3-Demethylubiquinol <=> Ubiquinol. S-Adenosyl-L-methionine + 3-Demethylubiquinol <=> S-Adenosyl-L-homocysteine + Ubiquinol (R12657, EC 2.1.1.64). Catalysed by 2-polyprenyl-6-hydroxyphenyl methylase / 3-demethylubiquinone-9 3-methyltransferase: TASI_0602.

## Ornithine-ammonia cycle (module M00978, partly present)
(1) Ammonia <=> L-Glutamine. ATP + L-Glutamate + Ammonia <=> ADP + Orthophosphate + L-Glutamine (R00253, EC 6.3.1.2). Catalysed by glutamine synthetase: TASI_1108.
(2) L-Glutamine <=> Carbamoyl phosphate. 2 ATP + L-Glutamine + HCO3- + H2O <=> 2 ADP + Orthophosphate + L-Glutamate + Carbamoyl phosphate (R00575, EC 6.3.5.5). Catalysed by carbamoyl-phosphate synthase large subunit: TASI_1222; carbamoyl-phosphate synthase small subunit: TASI_1223.
(3) Carbamoyl phosphate <=> L-Citrulline. Carbamoyl phosphate + L-Ornithine <=> Orthophosphate + L-Citrulline (R01398, EC 2.1.3.3). Catalysed by ornithine carbamoyltransferase: TASI_0924.
(4) L-Citrulline <=> N-(L-Arginino)succinate. ATP + L-Citrulline + L-Aspartate <=> AMP + Diphosphate + N-(L-Arginino)succinate (R01954, EC 6.3.4.5). Catalysed by argininosuccinate synthase: TASI_0925.
(5) N-(L-Arginino)succinate <=> L-Arginine. N-(L-Arginino)succinate <=> Fumarate + L-Arginine (R01086, EC 4.3.2.1). Catalysed by argininosuccinate lyase: TASI_0833.
(6) L-Arginine <=> CO2 + Ammonia. Reaction R13308. No gene is listed for this step.

## Glyoxylate cycle (module M00012, partly present)
(1) Acetyl-CoA + Oxaloacetate <=> Citrate. Citrate + CoA <=> Acetyl-CoA + H2O + Oxaloacetate (R00351, EC 2.3.3.1). Catalysed by citrate synthase: TASI_1018.
(2) Citrate <=> cis-Aconitate. Citrate <=> cis-Aconitate + H2O (R01325, EC 4.2.1.3). Catalysed by aconitate hydratase 2 / 2-methylisocitrate dehydratase: TASI_0659.
(3) cis-Aconitate <=> Isocitrate. Isocitrate <=> cis-Aconitate + H2O (R01900, EC 4.2.1.3). Catalysed by aconitate hydratase 2 / 2-methylisocitrate dehydratase: TASI_0659.
(4) Isocitrate <=> Glyoxylate. Reaction R00479. No gene is listed for this step.
(5) Acetyl-CoA + Glyoxylate => (S)-Malate. Reaction R00472 or R00473 then R10612. No gene is listed for this step.
(6) (S)-Malate <=> Oxaloacetate. (S)-Malate + NAD+ <=> Oxaloacetate + NADH + H+ (R00342, EC 1.1.1.37). Catalysed by malate dehydrogenase: TASI_1024.

## C10-C20 isoprenoid biosynthesis, bacteria (module M00364, partly present)
(1) Dimethylallyl diphosphate + Isopentenyl diphosphate <=> Geranyl diphosphate. Dimethylallyl diphosphate + Isopentenyl diphosphate <=> Diphosphate + Geranyl diphosphate (R01658, EC 2.5.1.1). Catalysed by farnesyl diphosphate synthase: TASI_1120.
(2) Geranyl diphosphate + Isopentenyl diphosphate <=> trans,trans-Farnesyl diphosphate. Geranyl diphosphate + Isopentenyl diphosphate <=> Diphosphate + trans,trans-Farnesyl diphosphate (R02003, EC 2.5.1.10). Catalysed by farnesyl diphosphate synthase: TASI_1120.
(3) trans,trans-Farnesyl diphosphate + Isopentenyl diphosphate <=> Geranylgeranyl diphosphate. Reaction R02061. No gene is listed for this step.

## Further reactions
  Geranylgeranyl diphosphate <=> Prephytoene diphosphate. 2 Geranylgeranyl diphosphate <=> Diphosphate + Prephytoene diphosphate (R02065, EC 2.5.1.32). Catalysed by 15-cis-phytoene synthase: TASI_0968.
  Prephytoene diphosphate <=> 15-cis-Phytoene. Prephytoene diphosphate <=> Diphosphate + 15-cis-Phytoene (R04218, EC 2.5.1.32). Catalysed by 15-cis-phytoene synthase: TASI_0968.
  trans-Anhydromevalonate 5-phosphate <=> Isopentenyl phosphate. trans-Anhydromevalonate 5-phosphate <=> Isopentenyl phosphate + CO2 (R12895, EC 4.1.1.126). Catalysed by flavin prenyltransferase: TASI_0268.
  5-(5-Phospho-D-ribosylaminoformimino)-1-(5-phosphoribosyl)-imidazole-4-carboxamide <=> N-(5'-Phospho-D-1'-ribulosylformimino)-5-amino-1-(5''-phospho-D-ribosyl)-4-imidazolecarboxamide (R04640, EC 5.3.1.16). Catalysed by phosphoribosylformimino-5-aminoimidazole carboxamide ribotide isomerase: TASI_1449.
  2-Phosphoglycolate <=> Glycolate. 2-Phosphoglycolate + H2O <=> Glycolate + Orthophosphate (R01334, EC 3.1.3.18). Catalysed by phosphoglycolate phosphatase: TASI_0530.
  Hydrogen peroxide <=> Oxygen. 2 Hydrogen peroxide <=> Oxygen + 2 H2O (R00009, EC 1.11.1.6). Catalysed by catalase: TASI_1292.
  Glyoxylate + L-Glutamate <=> 2-Oxoglutarate + Glycine. Glycine + 2-Oxoglutarate <=> Glyoxylate + L-Glutamate (R00372, EC 2.6.1.-). Catalysed by 2-aminoadipate transaminase: TASI_0658.
  Glycine <=> L-Serine. 5,10-Methylenetetrahydrofolate + Glycine + H2O <=> Tetrahydrofolate + L-Serine (R00945, EC 2.1.2.1). Catalysed by glycine hydroxymethyltransferase: TASI_1367.
  Glycine <=> Ammonia. Glycine + Tetrahydrofolate + NAD+ <=> 5,10-Methylenetetrahydrofolate + Ammonia + CO2 + NADH + H+ (R01221, EC 1.4.1.27). Catalysed by glycine cleavage system P protein (glycine dehydrogenase): TASI_0325; dihydrolipoyl dehydrogenase: TASI_0901, TASI_0981; glycine cleavage system T protein (aminomethyltransferase): TASI_0323; glycine cleavage system H protein: TASI_0324.
  Demethylmenaquinol <=> Menaquinol. Demethylmenaquinol + S-Adenosyl-L-methionine <=> Menaquinol + S-Adenosyl-L-homocysteine (R09736, EC 2.1.1.163). Catalysed by demethylmenaquinone methyltransferase / 2-methoxy-6-polyprenyl-1,4-benzoquinol methylase: TASI_0249.
  D-Mannose 6-phosphate <=> D-Mannose 1-phosphate (R01818, EC 5.4.2.8). Catalysed by phosphomannomutase / phosphoglucomutase: TASI_0329.
  Anthraniloyl-CoA <=> 2-Methylquinolin-4-ol. Anthraniloyl-CoA + 2 Malonyl-CoA <=> 2-Methylquinolin-4-ol + 3 CO2 + 3 CoA (R12049, EC 2.3.1.-). Catalysed by acyl carrier protein: TASI_0539.
  L-Methionine <=> S-Adenosyl-L-methionine. Orthophosphate + Diphosphate + S-Adenosyl-L-methionine <=> ATP + L-Methionine + H2O (R00177, EC 2.5.1.6). Catalysed by S-adenosylmethionine synthetase: TASI_1411.
  (R)-Pantoate + beta-Alanine <=> Pantothenate. ATP + (R)-Pantoate + beta-Alanine <=> AMP + Diphosphate + Pantothenate (R02473, EC 6.3.2.1). Catalysed by pantoate--beta-alanine ligase: TASI_0189.
  dTDP-glucose <=> dTDP-4-oxo-6-deoxy-D-glucose. dTDP-glucose <=> dTDP-4-oxo-6-deoxy-D-glucose + H2O (R06513, EC 4.2.1.46). Catalysed by dTDP-glucose 4,6-dehydratase: TASI_0064.
  dTDP-4-dehydro-beta-L-rhamnose <=> dTDP-L-rhamnose. dTDP-L-rhamnose + NADP+ <=> dTDP-4-dehydro-beta-L-rhamnose + NADPH + H+ (R02777, EC 1.1.1.133). Catalysed by dTDP-4-dehydrorhamnose reductase: TASI_0600.
  Prephenate <=> L-Arogenate. Oxaloacetate + L-Arogenate <=> L-Aspartate + Prephenate (R01731, EC 2.6.1.57). Catalysed by aromatic-amino-acid transaminase: TASI_0826.
  L-Arogenate <=> L-Phenylalanine. L-Arogenate <=> L-Phenylalanine + H2O + CO2 (R00691, EC 4.2.1.51). Catalysed by chorismate mutase / prephenate dehydratase: TASI_0606.
  trans,trans-Farnesyl diphosphate <=> di-trans,poly-cis-Undecaprenyl diphosphate. trans,trans-Farnesyl diphosphate + 8 Isopentenyl diphosphate <=> di-trans,poly-cis-Undecaprenyl diphosphate + 8 Diphosphate (R06447, EC 2.5.1.31). Catalysed by undecaprenyl diphosphate synthase: TASI_0885.
